Carbon metabolism - Peribacillus sp. JNUCC41
KEGG pathway perj01200
Organism: Peribacillus sp. JNUCC41 (Prokaryotes > Bacteria > Bacilli > Peribacillus)
Genes are placed on KEGG's reference pathway by orthology. The organism may not use every step.
Only part of this genome's gene assignments is listed here.
Class: Pathway map

Carbon metabolism is the most basic aspect of life. This map presents an overall view of central carbon metabolism, where the number of carbons is shown for each compound denoted by a circle, excluding a cofactor (CoA, CoM, THF, or THMPT) that is replaced by an asterisk. The map contains carbon utilization pathways of glycolysis (map00010), pentose phosphate pathway (map00030), and citrate cycle (map00020), and six known carbon fixation pathways (map00710 and map00720) as well as some pathways of methane metabolism (map00680). The six carbon fixation pathways are: (1) reductive pentose phosphate cycle (Calvin cycle) in plants and cyanobacteria that perform oxygenic photosynthesis, (2) reductive citrate cycle in photosynthetic green sulfur bacteria and some chemolithoautotrophs, (3) 3-hydroxypropionate bi-cycle in photosynthetic green nonsulfur bacteria, two variants of 4-hydroxybutyrate pathways in Crenarchaeota called (4) hydroxypropionate-hydroxybutyrate cycle and (5) dicarboxylate-hydroxybutyrate cycle, and (6) reductive acetyl-CoA pathway in methanogenic bacteria.

## Pentose phosphate pathway (Pentose phosphate cycle) (module M00004, complete in this genome)
1. beta-D-Glucose 6-phosphate => D-Glucono-1,5-lactone 6-phosphate. beta-D-Glucose 6-phosphate + NADP+ <=> D-Glucono-1,5-lactone 6-phosphate + NADPH + H+ (R02736, EC 1.1.1.363, 1.1.1.49). Catalysed by glucose-6-phosphate 1-dehydrogenase: JNUCC41_25565. Alternatively: beta-D-Glucose 6-phosphate + NAD+ <=> D-Glucono-1,5-lactone 6-phosphate + NADH + H+ (R10907, EC 1.1.1.363). Catalysed by glucose-6-phosphate 1-dehydrogenase: JNUCC41_25565.
2. D-Glucono-1,5-lactone 6-phosphate => 6-Phospho-D-gluconate. D-Glucono-1,5-lactone 6-phosphate + H2O <=> 6-Phospho-D-gluconate (R02035, EC 3.1.1.31). Catalysed by 6-phosphogluconolactonase: JNUCC41_22740.
3. 6-Phospho-D-gluconate => D-Ribulose 5-phosphate. 6-Phospho-D-gluconate + NADP+ <=> D-Ribulose 5-phosphate + CO2 + NADPH + H+ (R01528, EC 1.1.1.44). Catalysed by 6-phosphogluconate dehydrogenase: gnd (JNUCC41_10830), gndA (JNUCC41_25580). Alternatively: 6-Phospho-D-gluconate + NAD+ <=> D-Ribulose 5-phosphate + CO2 + NADH + H+ (R10221, EC 1.1.1.343). Catalysed by 6-phosphogluconate dehydrogenase: gnd, gndA.
4. D-Ribulose 5-phosphate <=> D-Xylulose 5-phosphate (R01529, EC 5.1.3.1). Catalysed by ribulose-phosphate 3-epimerase: JNUCC41_16755.
5. From the product of step 3: D-Ribulose 5-phosphate <=> D-Ribose 5-phosphate. D-Ribose 5-phosphate <=> D-Ribulose 5-phosphate (R01056, EC 5.3.1.6). Catalysed by ribose 5-phosphate isomerase B: rpiB (JNUCC41_08100).
6. D-Ribose 5-phosphate + D-Xylulose 5-phosphate <=> Sedoheptulose 7-phosphate + D-Glyceraldehyde 3-phosphate. Sedoheptulose 7-phosphate + D-Glyceraldehyde 3-phosphate <=> D-Ribose 5-phosphate + D-Xylulose 5-phosphate (R01641, EC 2.2.1.1). Catalysed by transketolase: JNUCC41_13930, JNUCC41_13935, tkt (JNUCC41_19055).
7. Sedoheptulose 7-phosphate + D-Glyceraldehyde 3-phosphate <=> D-Erythrose 4-phosphate + D-Fructose 6-phosphate (R08575, EC 2.2.1.2). Catalysed by transaldolase: fsa (JNUCC41_08165).
8. D-Erythrose 4-phosphate + D-Xylulose 5-phosphate <=> D-Fructose 6-phosphate + D-Glyceraldehyde 3-phosphate. D-Fructose 6-phosphate + D-Glyceraldehyde 3-phosphate <=> D-Erythrose 4-phosphate + D-Xylulose 5-phosphate (R01067, EC 2.2.1.1). Catalysed by transketolase: JNUCC41_13930, JNUCC41_13935, tkt.
9. D-Fructose 6-phosphate <=> alpha-D-Glucose 6-phosphate. alpha-D-Glucose 6-phosphate <=> D-Fructose 6-phosphate (R13199, EC 5.3.1.9). Catalysed by glucose-6-phosphate isomerase: JNUCC41_06615.
10. alpha-D-Glucose 6-phosphate <=> beta-D-Glucose 6-phosphate (R02739, EC 5.3.1.9). Catalysed by glucose-6-phosphate isomerase: JNUCC41_06615.

## Glycolysis (Embden-Meyerhof pathway), glucose => pyruvate (module M00001, complete in this genome)
1. alpha-D-Glucose => alpha-D-Glucose 6-phosphate. ATP + alpha-D-Glucose <=> ADP + alpha-D-Glucose 6-phosphate (R01786, EC 2.7.1.2). Catalysed by glucokinase: JNUCC41_25990.
2. alpha-D-Glucose 6-phosphate <=> D-Fructose 6-phosphate. Reaction R13199 (JNUCC41_06615), as in step 9 of module M00004.
3. D-Fructose 6-phosphate => D-Fructose 1,6-bisphosphate. ATP + D-Fructose 6-phosphate <=> ADP + D-Fructose 1,6-bisphosphate (R00756, EC 2.7.1.11). Catalysed by 6-phosphofructokinase 1: pfkA (JNUCC41_01405).
4. D-Fructose 1,6-bisphosphate <=> Glycerone phosphate + D-Glyceraldehyde 3-phosphate (R01068, EC 4.1.2.13). Catalysed by fructose-bisphosphate aldolase, class II: JNUCC41_08170, JNUCC41_13900.
5. Glycerone phosphate <=> D-Glyceraldehyde 3-phosphate. D-Glyceraldehyde 3-phosphate <=> Glycerone phosphate (R01015, EC 5.3.1.1). Catalysed by triosephosphate isomerase (TIM): JNUCC41_07345.
6. D-Glyceraldehyde 3-phosphate <=> 3-Phospho-D-glyceroyl phosphate. D-Glyceraldehyde 3-phosphate + Orthophosphate + NAD+ <=> 3-Phospho-D-glyceroyl phosphate + NADH + H+ (R01061, EC 1.2.1.12, 1.2.1.59). Catalysed by glyceraldehyde 3-phosphate dehydrogenase (phosphorylating): gap (JNUCC41_07355); glyceraldehyde-3-phosphate dehydrogenase (NAD(P)+) (phosphorylating): JNUCC41_01315. Alternatively: D-Glyceraldehyde 3-phosphate + Orthophosphate + NADP+ <=> 3-Phospho-D-glyceroyl phosphate + NADPH + H+ (R01063, EC 1.2.1.59). Catalysed by glyceraldehyde-3-phosphate dehydrogenase (NAD(P)+) (phosphorylating): JNUCC41_01315.
7. 3-Phospho-D-glyceroyl phosphate <=> 3-Phospho-D-glycerate. ATP + 3-Phospho-D-glycerate <=> ADP + 3-Phospho-D-glyceroyl phosphate (R01512, EC 2.7.2.3). Catalysed by phosphoglycerate kinase: JNUCC41_07350.
8. 3-Phospho-D-glycerate <=> 2-Phospho-D-glycerate. 2-Phospho-D-glycerate <=> 3-Phospho-D-glycerate (R01518, EC 5.4.2.11, 5.4.2.12). Catalysed by 2,3-bisphosphoglycerate-dependent phosphoglycerate mutase: JNUCC41_03790, JNUCC41_17465; 2,3-bisphosphoglycerate-independent phosphoglycerate mutase: JNUCC41_07340.
9. 2-Phospho-D-glycerate <=> Phosphoenolpyruvate. 2-Phospho-D-glycerate <=> Phosphoenolpyruvate + H2O (R00658, EC 4.2.1.11). Catalysed by enolase 1/2/3: eno (JNUCC41_07335).
10. Phosphoenolpyruvate => Pyruvate. ATP + Pyruvate <=> ADP + Phosphoenolpyruvate (R00200, EC 2.7.1.40). Catalysed by pyruvate kinase: pyk (JNUCC41_01400).

## Citrate cycle (TCA cycle, Krebs cycle) (module M00009, complete in this genome)
1. Acetyl-CoA + Oxaloacetate <=> Citrate. Citrate + CoA <=> Acetyl-CoA + H2O + Oxaloacetate (R00351, EC 2.3.3.5). Catalysed by 2-methylcitrate synthase: citZ (JNUCC41_01370).
2. Citrate => Isocitrate. Citrate <=> cis-Aconitate + H2O (R01325, EC 4.2.1.3). Catalysed by aconitate hydratase A / 2-methylisocitrate dehydratase: acnA (JNUCC41_20435). Then: Isocitrate <=> cis-Aconitate + H2O (R01900, EC 4.2.1.3). Catalysed by aconitate hydratase A / 2-methylisocitrate dehydratase: acnA. Alternatively: Citrate <=> Isocitrate (R01324, EC 4.2.1.3). Catalysed by aconitate hydratase A / 2-methylisocitrate dehydratase: acnA.
3. Isocitrate => 2-Oxoglutarate. Isocitrate + NADP+ <=> Oxalosuccinate + NADPH + H+ (R01899, EC 1.1.1.42). Catalysed by isocitrate dehydrogenase: icd (JNUCC41_01365). Then: Oxalosuccinate <=> 2-Oxoglutarate + CO2 (R00268, EC 1.1.1.42). Catalysed by isocitrate dehydrogenase: icd. Alternatively: Isocitrate + NADP+ <=> 2-Oxoglutarate + CO2 + NADPH + H+ (R00267, EC 1.1.1.42). Catalysed by isocitrate dehydrogenase: icd.
4. 2-Oxoglutarate + Enzyme N6-(lipoyl)lysine => [Dihydrolipoyllysine-residue succinyltransferase] S-succinyldihydrolipoyllysine. 2-Oxoglutarate + Thiamin diphosphate <=> 3-Carboxy-1-hydroxypropyl-ThPP + CO2 (R00621, EC 1.2.4.2). Catalysed by 2-oxoglutarate dehydrogenase E1 component: JNUCC41_23690. Then: 3-Carboxy-1-hydroxypropyl-ThPP + Enzyme N6-(lipoyl)lysine <=> [Dihydrolipoyllysine-residue succinyltransferase] S-succinyldihydrolipoyllysine + Thiamin diphosphate (R03316, EC 1.2.4.2). Catalysed by 2-oxoglutarate dehydrogenase E1 component: JNUCC41_23690. Alternatively: 2-Oxoglutarate + Enzyme N6-(lipoyl)lysine <=> [Dihydrolipoyllysine-residue succinyltransferase] S-succinyldihydrolipoyllysine + CO2 (R01700, EC 1.2.4.2). Catalysed by 2-oxoglutarate dehydrogenase E1 component: JNUCC41_23690.
5. [Dihydrolipoyllysine-residue succinyltransferase] S-succinyldihydrolipoyllysine => Succinyl-CoA + Enzyme N6-(dihydrolipoyl)lysine. Succinyl-CoA + Enzyme N6-(dihydrolipoyl)lysine <=> CoA + [Dihydrolipoyllysine-residue succinyltransferase] S-succinyldihydrolipoyllysine (R02570, EC 2.3.1.61). Catalysed by 2-oxoglutarate dehydrogenase E2 component (dihydrolipoamide succinyltransferase): odhB (JNUCC41_23685).
6. Enzyme N6-(dihydrolipoyl)lysine => Enzyme N6-(lipoyl)lysine. Enzyme N6-(dihydrolipoyl)lysine + NAD+ <=> Enzyme N6-(lipoyl)lysine + NADH + H+ (R07618, EC 1.8.1.4). Catalysed by dihydrolipoyl dehydrogenase: lpdA (JNUCC41_14325), lpdA (JNUCC41_16185), lpdA (JNUCC41_21710), lpdA (JNUCC41_21780), lpdA (JNUCC41_25680).
Alternative to steps 4-5: 2-Oxoglutarate <=> Succinyl-CoA. 2 Reduced ferredoxin + Succinyl-CoA + CO2 + 2 H+ <=> 2 Oxidized ferredoxin + 2-Oxoglutarate + CoA (R01197, EC 1.2.7.11, 1.2.7.3). Catalysed by 2-oxoglutarate/2-oxoacid ferredoxin oxidoreductase subunit alpha: JNUCC41_17390; 2-oxoglutarate/2-oxoacid ferredoxin oxidoreductase subunit beta: JNUCC41_17395.
7. Succinyl-CoA <=> Succinate. ATP + Succinate + CoA <=> ADP + Orthophosphate + Succinyl-CoA (R00405, EC 6.2.1.5). Catalysed by succinyl-CoA synthetase alpha subunit: sucD (JNUCC41_16915); succinyl-CoA synthetase beta subunit: sucC (JNUCC41_16910). Alternatively: Succinyl-CoA + Acetate <=> Acetyl-CoA + Succinate (R10343, EC 2.8.3.18). Catalysed by succinyl-CoA:acetate CoA-transferase: JNUCC41_11775.
8. Succinate <=> Fumarate. Quinone + Succinate <=> Hydroquinone + Fumarate (R02164, EC 1.3.5.1). Catalysed by succinate dehydrogenase flavoprotein subunit: sdhA (JNUCC41_01065); succinate dehydrogenase iron-sulfur subunit: sdhB (JNUCC41_01060); succinate dehydrogenase cytochrome b subunit: JNUCC41_01070.
9. Fumarate <=> (S)-Malate. (S)-Malate <=> Fumarate + H2O (R01082, EC 4.2.1.2). Catalysed by fumarate hydratase, class I: JNUCC41_12045; fumarate hydratase, class II: fumC (JNUCC41_14445).
10. (S)-Malate => Oxaloacetate. (S)-Malate + NAD+ <=> Oxaloacetate + NADH + H+ (R00342, EC 1.1.1.37). Catalysed by malate dehydrogenase: mdh (JNUCC41_01360). Alternatively: (S)-Malate + Quinone <=> Oxaloacetate + Hydroquinone (R00361, EC 1.1.5.4). Catalysed by malate dehydrogenase (quinone): JNUCC41_12115.

## Formaldehyde assimilation, ribulose monophosphate pathway (module M00345, complete in this genome)
1. D-Ribulose 5-phosphate + Formaldehyde <=> D-arabino-Hex-3-ulose 6-phosphate (R05338, EC 4.1.2.43). Catalysed by 3-hexulose-6-phosphate synthase: hxlA (JNUCC41_18600).
2. D-arabino-Hex-3-ulose 6-phosphate <=> D-Fructose 6-phosphate (R05339, EC 5.3.1.27). Catalysed by 6-phospho-3-hexuloisomerase: hxlB (JNUCC41_18595).
3. D-Fructose 6-phosphate => D-Fructose 1,6-bisphosphate. Reaction R00756 (pfkA), as in step 3 of module M00001.
4. D-Fructose 1,6-bisphosphate <=> D-Glyceraldehyde 3-phosphate. Reaction R01068 (JNUCC41_08170, JNUCC41_13900), as in step 4 of module M00001.

## Glyoxylate cycle (module M00012, complete in this genome)
1. Acetyl-CoA + Oxaloacetate <=> Citrate. Reaction R00351 (citZ), as in step 1 of module M00009.
2. Citrate => cis-Aconitate. Reaction R01325 (acnA), as in step 2 of module M00009.
3. cis-Aconitate => Isocitrate. Reaction R01900 (acnA), as in step 2 of module M00009.
4. Isocitrate => Glyoxylate. Isocitrate <=> Succinate + Glyoxylate (R00479, EC 4.1.3.1). Catalysed by isocitrate/methylisocitrate lyase: aceA (JNUCC41_01385).
5. Acetyl-CoA + Glyoxylate <=> (S)-Malate. (S)-Malate + CoA <=> Acetyl-CoA + H2O + Glyoxylate (R00472, EC 2.3.3.9). Catalysed by malate synthase: aceB (JNUCC41_01390), JNUCC41_13985.
6. (S)-Malate <=> Oxaloacetate. Reaction R00342 (mdh), as in step 10 of module M00009.

## Glycine cleavage system (module M00621, complete in this genome)
1. Glycine + Lipoylprotein <=> [Protein]-S8-aminomethyldihydrolipoyllysine + CO2 (R03425, EC 1.4.4.2). Catalysed by glycine cleavage system P protein (glycine dehydrogenase) subunit 1: gcvPA (JNUCC41_21690), gcvPA (JNUCC41_25885); glycine cleavage system P protein (glycine dehydrogenase) subunit 2: gcvPB (JNUCC41_21695), gcvPB (JNUCC41_25880).
2. [Protein]-S8-aminomethyldihydrolipoyllysine + Tetrahydrofolate <=> Dihydrolipoylprotein + 5,10-Methylenetetrahydrofolate + Ammonia (R04125, EC 2.1.2.10). Catalysed by glycine cleavage system T protein (aminomethyltransferase): gcvT (JNUCC41_21680), gcvT (JNUCC41_25890).
3. Dihydrolipoylprotein => Lipoylprotein. Dihydrolipoylprotein + NAD+ <=> Lipoylprotein + NADH + H+ (R03815, EC 1.8.1.4). Catalysed by dihydrolipoyl dehydrogenase: lpdA.
4. From the substrate of step 2: Glycine + Tetrahydrofolate => Ammonia + 5,10-Methylenetetrahydrofolate. Glycine + Tetrahydrofolate + NAD+ <=> 5,10-Methylenetetrahydrofolate + Ammonia + CO2 + NADH + H+ (R01221, EC 1.4.1.27). Catalysed by glycine cleavage system P protein (glycine dehydrogenase) subunit 1: gcvPA; glycine cleavage system P protein (glycine dehydrogenase) subunit 2: gcvPB; dihydrolipoyl dehydrogenase: lpdA; glycine cleavage system T protein (aminomethyltransferase): gcvT; glycine cleavage system H protein: gcvH (JNUCC41_07025), gcvH (JNUCC41_21685).

## Serine biosynthesis, glycerate-3P => serine (module M00020, complete in this genome)
1. 3-Phospho-D-glycerate => 3-Phosphonooxypyruvate. 3-Phospho-D-glycerate + NAD+ <=> 3-Phosphonooxypyruvate + NADH + H+ (R01513, EC 1.1.1.95). Catalysed by D-3-phosphoglycerate dehydrogenase / 2-oxoglutarate reductase: JNUCC41_03525, JNUCC41_18445, JNUCC41_23000, JNUCC41_24600, JNUCC41_25245.
2. 3-Phosphonooxypyruvate => O-Phospho-L-serine. O-Phospho-L-serine + 2-Oxoglutarate <=> 3-Phosphonooxypyruvate + L-Glutamate (R04173, EC 2.6.1.52). Catalysed by phosphoserine aminotransferase: serC (JNUCC41_14665).
3. O-Phospho-L-serine => L-Serine. O-Phospho-L-serine + H2O <=> L-Serine + Orthophosphate (R00582, EC 3.1.3.3). Catalysed by phosphoserine phosphatase: JNUCC41_08450; phosphoserine phosphatase: JNUCC41_12995.

## Cysteine biosynthesis, serine => cysteine (module M00021, complete in this genome)
1. L-Serine => O-Acetyl-L-serine. L-Serine + Acetyl-CoA <=> O-Acetyl-L-serine + CoA (R00586, EC 2.3.1.30). Catalysed by serine O-acetyltransferase: cysE (JNUCC41_09555).
2. O-Acetyl-L-serine + Hydrogen sulfide => L-Cysteine. O-Acetyl-L-serine + Hydrogen sulfide <=> L-Cysteine + Acetate (R00897, EC 2.5.1.47). Catalysed by cysteine synthase: cysK (JNUCC41_09395), cysK (JNUCC41_14585).

## Phosphate acetyltransferase-acetate kinase pathway, acetyl-CoA => acetate (module M00579, complete in this genome)
1. Acetyl-CoA <=> Acetyl phosphate. Acetyl-CoA + Orthophosphate <=> CoA + Acetyl phosphate (R00230, EC 2.3.1.8). Catalysed by phosphate acetyltransferase: pta (JNUCC41_08310).
2. Acetyl phosphate <=> Acetate. ATP + Acetate <=> ADP + Acetyl phosphate (R00315, EC 2.7.2.1). Catalysed by acetate kinase: JNUCC41_01505.

## Reductive pentose phosphate cycle (Calvin cycle) (module M00165, partly present)
1. CO2 + D-Ribulose 1,5-bisphosphate => 3-Phospho-D-glycerate. Reaction R00024.
2. 3-Phospho-D-glycerate <=> 3-Phospho-D-glyceroyl phosphate. Reaction R01512 (JNUCC41_07350), as in step 7 of module M00001.
3. 3-Phospho-D-glyceroyl phosphate <=> D-Glyceraldehyde 3-phosphate. Reaction R01061 (gap, JNUCC41_01315), as in step 6 of module M00001. Alternatively: Reaction R01063 (JNUCC41_01315), as in step 6 of module M00001.
4. D-Glyceraldehyde 3-phosphate <=> Glycerone phosphate. Reaction R01015 (JNUCC41_07345), as in step 5 of module M00001.
5. D-Glyceraldehyde 3-phosphate + Glycerone phosphate <=> D-Fructose 1,6-bisphosphate. Reaction R01068 (JNUCC41_08170, JNUCC41_13900), as in step 4 of module M00001.
6. D-Fructose 1,6-bisphosphate => D-Fructose 6-phosphate. D-Fructose 1,6-bisphosphate + H2O <=> D-Fructose 6-phosphate + Orthophosphate (R00762, EC 3.1.3.11). Catalysed by fructose-1,6-bisphosphatase II: glpX (JNUCC41_08155).
7. D-Fructose 6-phosphate + D-Glyceraldehyde 3-phosphate <=> D-Erythrose 4-phosphate + D-Xylulose 5-phosphate. Reaction R01067 (JNUCC41_13930, JNUCC41_13935, tkt), as in step 8 of module M00004.
8. D-Erythrose 4-phosphate + Glycerone phosphate => Sedoheptulose 1,7-bisphosphate. Sedoheptulose 1,7-bisphosphate <=> Glycerone phosphate + D-Erythrose 4-phosphate (R01829, EC 4.1.2.13). Catalysed by fructose-bisphosphate aldolase, class II: JNUCC41_08170, JNUCC41_13900.
9. From the product of step 7: D-Erythrose 4-phosphate + D-Fructose 6-phosphate <=> Sedoheptulose 7-phosphate + D-Glyceraldehyde 3-phosphate. Reaction R08575 (fsa), as in step 7 of module M00004.
10. From the product of step 8: Sedoheptulose 1,7-bisphosphate => Sedoheptulose 7-phosphate. Reaction R01845.
11. Sedoheptulose 7-phosphate + D-Glyceraldehyde 3-phosphate <=> D-Ribose 5-phosphate + D-Xylulose 5-phosphate. Reaction R01641 (JNUCC41_13930, JNUCC41_13935, tkt), as in step 6 of module M00004.
12. D-Ribose 5-phosphate <=> D-Ribulose 5-phosphate. Reaction R01056 (rpiB), as in step 5 of module M00004.
13. From the product of step 11: D-Xylulose 5-phosphate <=> D-Ribulose 5-phosphate. Reaction R01529 (JNUCC41_16755), as in step 4 of module M00004.
14. D-Ribulose 5-phosphate => D-Ribulose 1,5-bisphosphate. Reaction R01523.

## Reductive citrate cycle (Arnon-Buchanan cycle) (module M00173, partly present)
1. Acetyl-CoA <=> Pyruvate. 2 Reduced ferredoxin + Acetyl-CoA + CO2 + 2 H+ <=> 2 Oxidized ferredoxin + Pyruvate + CoA (R01196, EC 1.2.7.11). Catalysed by 2-oxoglutarate/2-oxoacid ferredoxin oxidoreductase subunit alpha: JNUCC41_17390; 2-oxoglutarate/2-oxoacid ferredoxin oxidoreductase subunit beta: JNUCC41_17395.
2. Pyruvate => Phosphoenolpyruvate. Reaction R00199 or R00206.
3. Phosphoenolpyruvate => Oxaloacetate. Reaction R00345.
Alternative to steps 2-3: Pyruvate => Oxaloacetate. ATP + Pyruvate + HCO3- <=> ADP + Orthophosphate + Oxaloacetate (R00344, EC 6.4.1.1). Catalysed by pyruvate carboxylase: pyc (JNUCC41_16320).
4. Oxaloacetate <=> (S)-Malate. Reaction R00342 (mdh), as in step 10 of module M00009.
5. (S)-Malate <=> Fumarate. Reaction R01082 (JNUCC41_12045, fumC), as in step 9 of module M00009.
6. Fumarate <=> Succinate. Reaction R02164 (sdhA, sdhB, JNUCC41_01070), as in step 8 of module M00009.
7. Succinate <=> Succinyl-CoA. Reaction R00405 (sucD, sucC), as in step 7 of module M00009.
8. Succinyl-CoA <=> 2-Oxoglutarate. Reaction R01197 (JNUCC41_17390, JNUCC41_17395), as in the alternative to steps 4-5 of module M00009.
9. 2-Oxoglutarate <=> Isocitrate. Reaction R00267 (icd), as in step 3 of module M00009.
10. Isocitrate => cis-Aconitate. Reaction R01900 (acnA), as in step 2 of module M00009.
11. cis-Aconitate => Citrate. Reaction R01325 (acnA), as in step 2 of module M00009.
12. Citrate => (3S)-Citryl-CoA. Reaction R01322.
13. (3S)-Citryl-CoA => Oxaloacetate + Acetyl-CoA. Reaction R00354.

## Semi-phosphorylative Entner-Doudoroff pathway, gluconate => glycerate-3P (module M00308, partly present)
1. D-Gluconic acid => 2-Dehydro-3-deoxy-D-gluconate. Reaction R01538.
2. 2-Dehydro-3-deoxy-D-gluconate => 2-Dehydro-3-deoxy-6-phospho-D-gluconate. ATP + 2-Dehydro-3-deoxy-D-gluconate <=> ADP + 2-Dehydro-3-deoxy-6-phospho-D-gluconate (R01541, EC 2.7.1.45). Catalysed by 2-dehydro-3-deoxygluconokinase: JNUCC41_20655, JNUCC41_22950, JNUCC41_22990.
3. 2-Dehydro-3-deoxy-6-phospho-D-gluconate <=> D-Glyceraldehyde 3-phosphate + Pyruvate (R05605, EC 4.1.2.14). Catalysed by 2-dehydro-3-deoxyphosphogluconate aldolase / (4S)-4-hydroxy-2-oxoglutarate aldolase: JNUCC41_22935, JNUCC41_22985.
4. D-Glyceraldehyde 3-phosphate <=> 3-Phospho-D-glyceroyl phosphate. Reaction R01061 (gap, JNUCC41_01315), as in step 6 of module M00001. Alternatively: Reaction R01063 (JNUCC41_01315), as in step 6 of module M00001.
5. 3-Phospho-D-glyceroyl phosphate <=> 3-Phospho-D-glycerate. Reaction R01512 (JNUCC41_07350), as in step 7 of module M00001.

## Propanoyl-CoA metabolism, propanoyl-CoA => succinyl-CoA (module M00741, partly present)
1. Propanoyl-CoA => (S)-Methylmalonyl-CoA. ATP + Propanoyl-CoA + HCO3- <=> ADP + Orthophosphate + (S)-Methylmalonyl-CoA (R01859, EC 6.4.1.3). Catalysed by propionyl-CoA carboxylase beta subunit: JNUCC41_25600.
2. (S)-Methylmalonyl-CoA => (R)-Methylmalonyl-CoA. (R)-Methylmalonyl-CoA <=> (S)-Methylmalonyl-CoA (R02765, EC 5.1.99.1). Catalysed by methylmalonyl-CoA/ethylmalonyl-CoA epimerase: mce (JNUCC41_25605).
3. (R)-Methylmalonyl-CoA <=> Succinyl-CoA (R00833, EC 5.4.99.2). Catalysed by methylmalonyl-CoA mutase: scpA (JNUCC41_25655), JNUCC41_25660.

## Further reactions
Acetyl-CoA => Malonyl-CoA. ATP + Acetyl-CoA + HCO3- <=> ADP + Orthophosphate + Malonyl-CoA (R00742, EC 6.4.1.2). Catalysed by acetyl-CoA carboxylase, biotin carboxylase subunit: JNUCC41_13245, JNUCC41_20880, accC (JNUCC41_25770); acetyl-CoA carboxylase carboxyl transferase subunit alpha: accA (JNUCC41_01410), JNUCC41_10870; acetyl-CoA carboxylase carboxyl transferase subunit beta: JNUCC41_01415, JNUCC41_10875; acetyl-CoA carboxylase biotin carboxyl carrier protein: JNUCC41_13240, JNUCC41_20885, accB (JNUCC41_25775).
Succinyl-CoA <=> Succinate. Succinyl-CoA + (S)-Malate <=> Succinate + L-Malyl-CoA (R00406, EC 2.8.3.22). Catalysed by succinyl-CoA:(S)-malate CoA-transferase subunit B: JNUCC41_12405.
(S)-3-Hydroxybutanoyl-CoA <=> Acetoacetyl-CoA. (S)-3-Hydroxybutanoyl-CoA + NAD+ <=> Acetoacetyl-CoA + NADH + H+ (R01975, EC 1.1.1.35). Catalysed by 3-hydroxyacyl-CoA dehydrogenase: JNUCC41_07045.
Acetoacetyl-CoA <=> Acetyl-CoA. 2 Acetyl-CoA <=> CoA + Acetoacetyl-CoA (R00238, EC 2.3.1.9). Catalysed by acetyl-CoA C-acetyltransferase: JNUCC41_02395, JNUCC41_03060, JNUCC41_08225, JNUCC41_19210, JNUCC41_19220.
(R)-3-Hydroxybutanoyl-CoA <=> Crotonoyl-CoA. (R)-3-Hydroxybutanoyl-CoA <=> Crotonoyl-CoA + H2O (R03027, EC 4.2.1.55). Catalysed by 3-hydroxybutyryl-CoA dehydratase: JNUCC41_20345.
(2S)-Ethylmalonyl-CoA <=> (2R)-Ethylmalonyl-CoA (R09979, EC 5.1.99.1). Catalysed by methylmalonyl-CoA/ethylmalonyl-CoA epimerase: mce.
Hydrogen peroxide => Oxygen. 2 Hydrogen peroxide <=> Oxygen + 2 H2O (R00009, EC 1.11.1.6). Catalysed by catalase: JNUCC41_06490, JNUCC41_07520, JNUCC41_08760, JNUCC41_14355.
Glycine => L-Serine. 5,10-Methylenetetrahydrofolate + Glycine + H2O <=> Tetrahydrofolate + L-Serine (R00945, EC 2.1.2.1). Catalysed by glycine hydroxymethyltransferase: JNUCC41_08090, JNUCC41_21675.
(S)-Malate <=> Pyruvate. (S)-Malate + NAD+ <=> Pyruvate + CO2 + NADH + H+ (R00214, EC 1.1.1.38). Catalysed by malate dehydrogenase (oxaloacetate-decarboxylating): JNUCC41_01425.
Acetate => Acetyl-CoA. ATP + Acetate + CoA <=> AMP + Diphosphate + Acetyl-CoA (R00235, EC 6.2.1.1). Catalysed by acetyl-CoA synthetase: JNUCC41_01590, acsA (JNUCC41_01645), JNUCC41_19855.
10-Formyltetrahydrofolate => 5,10-Methenyltetrahydrofolate. 5,10-Methenyltetrahydrofolate + H2O <=> 10-Formyltetrahydrofolate + H+ (R01655, EC 3.5.4.9). Catalysed by methylenetetrahydrofolate dehydrogenase (NADP+) / methenyltetrahydrofolate cyclohydrolase: folD (JNUCC41_25755).
5,10-Methenyltetrahydrofolate => 5,10-Methylenetetrahydrofolate. 5,10-Methylenetetrahydrofolate + NADP+ <=> 5,10-Methenyltetrahydrofolate + NADPH (R01220, EC 1.5.1.5). Catalysed by methylenetetrahydrofolate dehydrogenase (NADP+) / methenyltetrahydrofolate cyclohydrolase: folD.
Propanoyl-CoA => Propenoyl-CoA. Electron-transferring flavoprotein + Propanoyl-CoA <=> Reduced electron-transferring flavoprotein + Propenoyl-CoA (R04432, EC 1.3.8.1). Catalysed by butyryl-CoA dehydrogenase: JNUCC41_08210.
3-Oxopropanoate => Acetyl-CoA. 3-Oxopropanoate + CoA + NAD+ <=> Acetyl-CoA + CO2 + NADH + H+ (R00705, EC 1.2.1.18, 1.2.1.27). Catalysed by malonate-semialdehyde dehydrogenase (acetylating) / methylmalonate-semialdehyde dehydrogenase: JNUCC41_22760.
3-Oxopropanoate => Acetyl-CoA. 3-Oxopropanoate + CoA + NADP+ <=> Acetyl-CoA + CO2 + NADPH + H+ (R00706, EC 1.2.1.18). Catalysed by malonate-semialdehyde dehydrogenase (acetylating) / methylmalonate-semialdehyde dehydrogenase: JNUCC41_22760.
Oxaloacetate => Phosphoenolpyruvate. ATP + Oxaloacetate <=> ADP + Phosphoenolpyruvate + CO2 (R00341, EC 4.1.1.49). Catalysed by phosphoenolpyruvate carboxykinase (ATP): pckA (JNUCC41_05940).
D-Ribose 5-phosphate <=> 5-Phospho-alpha-D-ribose 1-diphosphate. ATP + D-Ribose 5-phosphate <=> AMP + 5-Phospho-alpha-D-ribose 1-diphosphate (R01049, EC 2.7.6.1). Catalysed by ribose-phosphate pyrophosphokinase: JNUCC41_09255.
2-Oxoglutarate <=> L-Glutamate. L-Glutamate + NADP+ + H2O <=> 2-Oxoglutarate + Ammonia + NADPH + H+ (R00248, EC 1.4.1.3). Catalysed by glutamate dehydrogenase (NAD(P)+): JNUCC41_24580.
(Z)-But-2-ene-1,2,3-tricarboxylate <=> (2S,3R)-3-Hydroxybutane-1,2,3-tricarboxylate. (2S,3R)-3-Hydroxybutane-1,2,3-tricarboxylate <=> (Z)-But-2-ene-1,2,3-tricarboxylate + H2O (R04425, EC 4.2.1.99). Catalysed by aconitate hydratase A / 2-methylisocitrate dehydratase: acnA.
Pyruvate => Acetyl-CoA. Pyruvate + CoA + NAD+ <=> Acetyl-CoA + CO2 + NADH + H+ (R00209, EC 1.2.1.104). Catalysed by pyruvate dehydrogenase E1 component subunit alpha: pdhA (JNUCC41_14310), pdhA (JNUCC41_16170); pyruvate dehydrogenase E1 component subunit beta: JNUCC41_14315, JNUCC41_16175; dihydrolipoyl dehydrogenase: lpdA; pyruvate dehydrogenase E2 component (dihydrolipoyllysine-residue acetyltransferase): JNUCC41_14320, JNUCC41_16180, JNUCC41_21775.
Butanoyl-CoA => Crotonoyl-CoA. Butanoyl-CoA + FAD <=> FADH2 + Crotonoyl-CoA (R01175, EC 1.3.8.1). Catalysed by butyryl-CoA dehydrogenase: JNUCC41_08210.
(S)-3-Hydroxybutanoyl-CoA <=> Acetoacetyl-CoA. (S)-3-Hydroxybutanoyl-CoA + NADP+ <=> Acetoacetyl-CoA + NADPH + H+ (R01976, EC 1.1.1.157). Catalysed by 3-hydroxybutyryl-CoA dehydrogenase: JNUCC41_03065, JNUCC41_08220, JNUCC41_12080, JNUCC41_14065, JNUCC41_15855.
2-Oxoglutarate => Succinyl-CoA. 2-Oxoglutarate + CoA + NAD+ <=> Succinyl-CoA + CO2 + NADH + H+ (R08549, EC 1.2.1.105). Catalysed by 2-oxoglutarate dehydrogenase E1 component: JNUCC41_23690; dihydrolipoyl dehydrogenase: lpdA; 2-oxoglutarate dehydrogenase E2 component (dihydrolipoamide succinyltransferase): odhB.
alpha-D-Glucose 6-phosphate <=> beta-D-Fructose 6-phosphate (R02740, EC 5.3.1.9). Catalysed by glucose-6-phosphate isomerase: JNUCC41_06615.
L-Serine => Ammonia + Pyruvate. L-Serine <=> Pyruvate + Ammonia (R00220, EC 4.3.1.17, 4.3.1.19). Catalysed by L-serine dehydratase: sdaAA (JNUCC41_05305), sdaAB (JNUCC41_05310), sdaAB (JNUCC41_16785), sdaAA (JNUCC41_16790), sdaAB (JNUCC41_21720), sdaAA (JNUCC41_21725); threonine dehydratase: ilvA (JNUCC41_24080).
Formate => CO2. Formate + NAD+ <=> H+ + CO2 + NADH (R00519, EC 1.17.1.9). Catalysed by formate dehydrogenase major subunit: fdhF (JNUCC41_07270), fdhF (JNUCC41_22200).
D-Gluconic acid => 6-Phospho-D-gluconate. ATP + D-Gluconic acid <=> ADP + 6-Phospho-D-gluconate (R01737, EC 2.7.1.12). Catalysed by gluconokinase: gntK (JNUCC41_08420), gntK (JNUCC41_10820).
Formaldehyde => Formate. S-(Hydroxymethyl)glutathione + NAD+ <=> S-Formylglutathione + NADH + H+ (R06983, EC 1.1.1.284). Catalysed by S-(hydroxymethyl)glutathione dehydrogenase / alcohol dehydrogenase: JNUCC41_12980, JNUCC41_22005.
Links beta-D-Glucose and D-Glucono-1,5-lactone. beta-D-Glucose + NAD+ <=> D-Glucono-1,5-lactone + NADH + H+ (R01520, EC 1.1.1.47). Catalysed by glucose 1-dehydrogenase: JNUCC41_12295, JNUCC41_13550.
Links beta-D-Glucose and D-Glucono-1,5-lactone. beta-D-Glucose + NADP+ <=> D-Glucono-1,5-lactone + NADPH + H+ (R01521, EC 1.1.1.47). Catalysed by glucose 1-dehydrogenase: JNUCC41_12295, JNUCC41_13550.

## Modules complete in this genome
Serine biosynthesis, glycerate-3P => serine (M00020)
Cysteine biosynthesis, serine => cysteine (M00021)
Formaldehyde assimilation, ribulose monophosphate pathway (M00345)
Citrate cycle, first carbon oxidation, oxaloacetate => 2-oxoglutarate (M00010)
Citrate cycle, second carbon oxidation, 2-oxoglutarate => oxaloacetate (M00011)
Glyoxylate cycle (M00012)
Glycolysis, core module involving three-carbon compounds (M00002)
Pentose phosphate pathway (Pentose phosphate cycle) (M00004)
PRPP biosynthesis, ribose-5P => PRPP (M00005)
Pentose phosphate pathway, oxidative phase, glucose-6P => ribulose-5P (M00006)
Glycolysis (Embden-Meyerhof pathway), glucose => pyruvate (M00001)
Pentose phosphate pathway, non-oxidative phase, fructose-6P => ribose-5P (M00007)
Citrate cycle (TCA cycle, Krebs cycle) (M00009)
Glycine cleavage system (M00621)
Phosphate acetyltransferase-acetate kinase pathway, acetyl-CoA => acetate (M00579)
Pyruvate oxidation, pyruvate => acetyl-CoA (M00307)
